One subsystem of Path2Models BMID000000142388, a genome-scale metabolic model of Chlamydia trachomatis E/Bour: 9 reactions and 10 genes.
The model assigns no subsystems; reactions are grouped by the KEGG pathway of their KEGG reaction, so a group may be only a fragment of its pathway. Arrows are two-way because the pipeline did not curate directions.

1. alpha-D-Glucose 6-phosphate ketol-isomerase, EC 5.3.1.9
   beta-D-fructofuranose 6-phosphate(2-) <=> alpha-D-glucose 6-phosphate(2-)  (intracellular)
   Genes: BOUR_00402 or MetaCyc_GJU4_399_MONOMER
   KEGG R02740

2. alpha-D-Glucose 1-phosphate 1,6-phosphomutase, EC 5.4.2.10, 5.4.2.2, 5.4.2.5, 5.4.2.6, 5.4.2.8
   alpha-D-glucose 6-phosphate(2-) <=> alpha-D-glucose 1-phosphate(2-)  (intracellular)
   Genes: MetaCyc_GJU4_309_MONOMER
   KEGG R00959

3. ATP:alpha-D-glucose-1-phosphate adenylyltransferase, EC 2.7.7.27
   H(+) + ATP + alpha-D-glucose 1-phosphate(2-) <=> diphosphate(3-) + ADP-D-glucose  (intracellular)
   Genes: BOUR_00523 or MetaCyc_GJU4_519_MONOMER
   KEGG R00948

4. ADP-glucose:1,4-alpha-D-glucan 4-alpha-D-glucosyltransferase, EC 2.4.1.21
   linear maltodextrin + ADP <=> ADP-D-glucose + linear maltodextrin  (intracellular)
   Genes: BOUR_00854
   KEGG R02421, R06049

5. 1,4-alpha-D-Glucan:1,4-alpha-D-glucan 6-alpha-D-(1,4-alpha-D-glucano)-transferase, EC 2.4.1.18
   linear maltodextrin <=> starch  (intracellular)
   Genes: BOUR_00931
   KEGG R02110, R06186

6. 1,4-alpha-D-Glucan:orthophosphate alpha-D-glucosyltransferase, EC 2.4.1.1
   linear maltodextrin + alpha-D-glucose 1-phosphate(2-) <=> starch + phosphate  (intracellular)
   Genes: BOUR_00260
   KEGG R02111, R06185

7. R09995
   alpha,alpha-trehalose <=> starch  (intracellular)
   Genes: BOUR_00045
   KEGG R09995

8. 1,4-alpha-D-Glucan:1,4-alpha-D-glucan 4-alpha-D-glycosyltransferase, EC 2.4.1.25
   maltose <=> D-glucopyranose + linear maltodextrin  (intracellular)
   Genes: BOUR_00089
   KEGG R05196, R06069

9. maltose glucohydrolase, EC 3.2.1.20
   maltose + H2O <=> 2 alpha-D-glucose  (intracellular)
   Genes: BOUR_00089
   KEGG R00028, R06084

Genes: BOUR_00402, MetaCyc_GJU4_399_MONOMER, BOUR_00523, MetaCyc_GJU4_519_MONOMER, BOUR_00931, BOUR_00260, BOUR_00089, BOUR_00854, BOUR_00045, MetaCyc_GJU4_309_MONOMER

Subsystem: Starch and sucrose metabolism